One subsystem of EintestinalisATCC50506 (maureencarey/paradigm), a genome-scale metabolic model of an organism or community that the file does not name: 3 reactions.
The model file names no subsystems; reactions are grouped by the subsystem or pathway that their identifiers have in BiGG, VMH, KEGG or MetaCyc, so a group may be only a fragment of its pathway.

- Acetyl-CoA + H2O + Pyruvate -> Citramalate + Coenzyme A + H+ in the cytosol. Citramalate synthase, no gene assigned.
- Citramalate -> Citraconate + H2O in the cytosol. Citramalate dehydratase, no gene assigned.
- Citraconate + H2O -> D-erythro-3-Methylmalate in the cytosol. 3-methylmalate hydratase (EC 4.2.1.35), no gene assigned.

Subsystem: Amino Acid Metabolism